2702.157 (emmamglass/Gardnerella_Pangenome): Lysine biosynthesis
Organism: Gardnerella vaginalis
4 reactions and 7 genes.
The model file names no subsystems; reactions are grouped by the subsystem or pathway that their identifiers have in BiGG, VMH, KEGG or MetaCyc, so a group may be only a fragment of its pathway.
Gene identifiers with a prefix, such as pfr:PFREUD_15550, appear to be sequence matches in KEGG and can belong to other species.

reaction | equation | compartment | EC | gene rule | PMID
rxn02011_c: Udp-N-Acetylmuramoyl-L-Alanyl-D-Glutamate:(L)-Meso-2,6-Diaminoheptanedioate Gamma-Ligase (Adp-Forming) | meso-2,6-Diaminopimelate + UDP-N-acetylmuramoyl-L-alanyl-D-glutamate + ATP → UDP-N-acetylmuramoyl-L-alanyl-D-gamma-glutamyl-meso-2-6-diaminopimelate + ADP + Phosphate + H+ | cytosol | 6.3.2.13 | pfr:PFREUD_15550 or mfi:DSM1535_2423 or blo:BL1356 | -
rxn13914_c: UDP-N-acetylmuramoyl-L-alanyl-D-glutamyl-meso-2,6-diaminopimeloyl-D-alanyl-D-alanine synthetase | Ala-Ala + ATP + UDP-N-acetylmuramoyl-L-alanyl-D-gamma-glutamyl-meso-2-6-diaminopimelate ⇌ ADP + Phosphate + H+ + UDP-N-acetylmuramoyl-L-alanyl-D-glutamyl-6-carboxy-L-lysyl-D-alanyl- D-alanine | cytosol | 6.3.2.10, 6.3.2.15 | gva:HMPREF0424_1105 or slac:SKTS_14590 | -
rxn03086_c: Acetyl-L,L-diaminopimelate aminotransferase | N-acetyl-LL-2,6-diaminopimelate + 2-Oxoglutarate ⇌ L-2-Acetamido-6-oxopimelate + L-Glutamate | cytosol | 2.6.1.- | ppy:PPE_03297 | -
rxn01973_c: N-Succinyl-LL-2,6-diaminoheptanedioate amidohydrolase | N-Succinyl-L-2,6-diaminopimelate + H2O ⇌ LL-2,6-Diaminopimelate + Succinate | cytosol | 3.5.1.18 | sgo:SGO_0459 | -